filtered-Reactions.tbl (DriesClose/Validation-PaRMMoSaHN): L-tryptophan degradation V (side chain pathway)
Organism: an organism or community that the file does not name
22 reactions and 5 genes.

1. Ethanol:NAD+ oxidoreductase, EC 1.1.1.1
   NAD + Ethanol <=> H+ + NADH + Acetaldehyde  (cytosol)
   Genes: EABAIN_11850

2. Acetaldehyde:NAD+ oxidoreductase, EC 1.2.1.3, 1.1.1.70
   H2O + NAD + Acetaldehyde => 2 H+ + NADH + Acetate  (cytosol)
   Genes: EABAIN_11850

3. 3-aminopropanal:NAD+ oxidoreductase, EC 1.2.1.3, 1.1.1.70
   2 H+ + NADH + beta-Alanine <=> H2O + NAD + 3-Aminopropanal  (cytosol)
   Genes: EABAIN_11850

4. Glycerol:NAD+ oxidoreductase, EC 1.1.1.1
   NAD + Glycerol <=> H+ + NADH + D-Glyceraldehyde  (cytosol)
   Genes: EABAIN_01540 or EABAIN_01890 or EABAIN_06590 or EABAIN_10490 or EABAIN_11850

5. Retinol:NAD+ oxidoreductase, EC 1.1.1.1
   NAD + Retinol <=> H+ + NADH + Retinal  (cytosol)
   Genes: EABAIN_11850

6. Propane-1,3-diol:NAD+ 1-oxidoreductase, EC 1.1.1.1
   H+ + NADH + Propanal <=> NAD + Optal  (cytosol)
   Genes: EABAIN_11850

7. Phenylethylalcohol:NAD+ oxidoreductase, EC 1.1.1.1
   NAD + 2-phenylethanol <=> H+ + NADH + alpha-Tolualdehyde  (cytosol)
   Genes: EABAIN_11850

8. 3,4-Dihydroxyphenylacetaldehyde:NAD+ oxidoreductase, EC 1.2.1.3, 1.1.1.70
   H2O + NAD + Protocatechuatealdehyde <=> 2 H+ + NADH + Homoprotocatechuate  (cytosol)
   Genes: EABAIN_11850

9. 4-Hydroxyphenylethanol:NAD+ oxidoreductase, EC 1.1.1.1
   NAD + Tyrosol <=> H+ + NADH + 4-Hydroxyphenylacetaldehyde  (cytosol)
   Genes: EABAIN_11850

10. rxn03282, EC 1.1.1.1
   NAD + 5beta-Cholestane-3alpha,7alpha,26-triol <=> H+ + NADH + 3alpha,7alpha-Dihydroxy-5beta-cholestan-26-al  (cytosol)
   Genes: EABAIN_11850

11. 3,4-Dihydroxyphenylethyleneglycol:NAD+ oxidoreductase, EC 1.1.1.1
   NAD + 3,4-Dihydroxyphenylethyleneglycol <=> H+ + NADH + 3,4-Dihydroxymandelaldehyde  (cytosol)
   Genes: EABAIN_11850

12. 3,4-Dihydroxymandelaldehyde:NAD+ oxidoreductase, EC 1.2.1.3, 1.1.1.70
   H2O + NAD + 3,4-Dihydroxymandelaldehyde <=> 2 H+ + NADH + Dihydroxymandelic acid  (cytosol)
   Genes: EABAIN_11850

13. 3-Methoxy-4-hydroxyphenylglycolaldehyde:NAD+ oxidoreductase, EC 1.2.1.3, 1.1.1.70
   H2O + NAD + 3-Methoxy-4-hydroxyphenylglycolaldehyde <=> 2 H+ + NADH + Vanillylmandelic acid  (cytosol)
   Genes: EABAIN_11850

14. 3-Methylbutanol:NAD(P) oxidoreductase, EC 1.1.1.1
   NAD + Isoamyl alcohol <=> H+ + NADH + 3-Methylbutanal  (cytosol)
   Genes: EABAIN_11850

15. 1-hydroxymethylnaphthalene:NAD+ oxidoreductase, EC 1.1.1.1
   NAD + 1-Naphthalenemethanol <=> H+ + NADH + 1-Naphthaldehyde  (cytosol)
   Genes: EABAIN_11850

16. (2-naphthyl)methanol:NAD+ oxidoreductase, EC 1.1.1.1
   NAD + (2-Naphthyl)methanol <=> H+ + NADH + 2-Naphthaldehyde  (cytosol)
   Genes: EABAIN_11850

17. Trichloroethanol:NAD+ oxidoreductase, EC 1.1.1.1
   H+ + NADH + Chloral hydrate => H2O + NAD + Trichloroethanol  (cytosol)
   Genes: EABAIN_11850

18. alcophosphamide:NAD+ oxidoreductase, EC 1.1.1.1
   H+ + NADH + Aldophosphamide <=> NAD + Alcophosphamide  (cytosol)
   Genes: EABAIN_11850

19. 2-phenyl-1,3-propanediol monocarbamate:NAD+ oxidoreductase, EC 1.1.1.1
   NAD + 2-Phenyl-1,3-propanediol monocarbamate <=> H+ + NADH + 3-Carbamoyl-2-phenylpropionaldehyde  (cytosol)
   Genes: EABAIN_11850

20. 4-hydroxy-5-phenyltetrahydro-1,3-oxazin-2-one:NAD+ oxidoreductase, EC 1.1.1.1
   NAD + 4-Hydroxy-5-phenyltetrahydro-1,3-oxazin-2-one <=> H+ + NADH + 5-Phenyl-1,3-oxazinane-2,4-dione  (cytosol)
   Genes: EABAIN_11850

21. trans-3-Chloro-2-propene-1-ol:NAD+ oxidoreductase, EC 1.1.1.1
   NAD + trans-3-Chloro-2-propene-1-ol <=> H+ + NADH + 3-Chloroallyl aldehyde  (cytosol)
   Genes: EABAIN_11850

22. cis-3-Chloro-2-propene-1-ol:NAD+ oxidoreductase, EC 1.1.1.1
   NAD + cis-3-Chloro-2-propene-1-ol <=> H+ + NADH + cis-3-Chloroallyl aldehyde  (cytosol)
   Genes: EABAIN_11850

Genes: EABAIN_11850, EABAIN_01540, EABAIN_01890, EABAIN_06590, EABAIN_10490